De Novo Triacylglycerol Biosynthesis TG(16:0/20:4(8Z,11Z,14Z,17Z)/22:2(13Z,16Z)) (SMP0018161, PW019036)

Organism: Homo sapiens
Category: Metabolic

Description:
A triglyceride (TG, triacylglycerol, TAG, or triacylglyceride) is an ester derived from glycerol and three fatty acids. Triglycerides are the main constituents of body fat in humans and other animals, as well as vegetable fat. They are also present in the blood to enable the bidirectional transference of adipose fat and blood glucose from the liver, and are a major component of human skin oils. (Wikipedia) De novo biosynthesis of triglycerides is also known as the phosphatidic acid pathway, and it is mainly associated with the liver and adipose tissue. All membrane-localized enzymes are coloured dark green in the image. First, dihydroxyacetone phosphate (or glycerone phosphate) from glycolysis is used by the cytosolic enzyme glycerol-3-phosphate dehydrogenase [NAD(+)] to synthesize sn-glycerol 3-phosphate. Second, the mitochondrial outer membrane enzyme glycerol-3-phosphate acyltransferase esterifies an acyl-group to the sn-1 position of sn-glycerol 3-phosphate to form 1-acyl-sn-glycerol 3-phosphate (lysophosphatidic acid or LPA). The next three steps are localized to the endoplasmic reticulum membrane. The enzyme 1-acyl-sn-glycerol-3-phosphate acyltransferase converts LPA into phosphatidic acid (1,2-diacyl-sn-glycerol 3-phosphate) by esterifying an acyl-group to the sn-2 position of the glycerol backbone. Next, magnesium-dependent phosphatidate phosphatase catalyzes the conversion of phosphatidic acid into diacylglycerol. Last, the enzyme diacylglycerol O-acyltransferase synthesizes triacylglycerol from diacylglycerol and a fatty acyl-CoA.

Reactions:
1. NADH + Dihydroxyacetone phosphate + Hydrogen Ion => NAD + Glycerol 3-phosphate; enzyme: Glycerol-3-phosphate dehydrogenase [NAD(+)], cytoplasmic (GPD1)
2. Palmityl-CoA + Glycerol 3-phosphate => Coenzyme A + LPA(16:0/0:0); enzyme: Glycerol-3-phosphate acyltransferase 1, mitochondrial (GPAM)
3. LPA(16:0/0:0) + Eicosatetraenoyl-CoA => Coenzyme A + PA(16:0/20:4(8Z,11Z,14Z,17Z)); enzyme: 1-acyl-sn-glycerol-3-phosphate acyltransferase alpha (AGPAT1)
4. Water + PA(16:0/20:4(8Z,11Z,14Z,17Z)) => DG(16:0/20:4(8Z,11Z,14Z,17Z)/0:0) + Phosphate; enzyme: Phosphatidate phosphatase LPIN1 (LPIN1)
5. DG(16:0/20:4(8Z,11Z,14Z,17Z)/0:0) + Docosadienoyl-CoA => Coenzyme A + TG(16:0/20:4(8Z,11Z,14Z,17Z)/22:2(13Z,16Z)); enzyme: Diacylglycerol O-acyltransferase 1 (DGAT1)

Linked pathways:
Glycolysis via Dihydroxyacetone phosphate

Proteins:
Glycerol-3-phosphate acyltransferase 1, mitochondrial (GPAM, Q9HCL2); Glycerol-3-phosphate dehydrogenase [NAD(+)], cytoplasmic (GPD1, P21695); 1-acyl-sn-glycerol-3-phosphate acyltransferase alpha (AGPAT1, Q99943); Diacylglycerol O-acyltransferase 1 (DGAT1, O75907); Phosphatidate phosphatase LPIN1 (LPIN1, Q14693)

Metabolites:
Coenzyme A; DG(16:0/20:4(8Z,11Z,14Z,17Z)/0:0); Dihydroxyacetone phosphate; Docosadienoyl-CoA; Eicosatetraenoyl-CoA; Glycerol 3-phosphate; Hydrogen Ion; LPA(16:0/0:0); NAD; NADH; PA(16:0/20:4(8Z,11Z,14Z,17Z)); Palmityl-CoA; Phosphate; TG(16:0/20:4(8Z,11Z,14Z,17Z)/22:2(13Z,16Z)); Water

References:
PMID 18238778, PMID 21873652, PMID 16214399, PMID 8944226, PMID 24549054, PMID 7772607, PMID 14702039, PMID 17974005